AGORA2 Acinetobacter baumannii NIPH 601: Tryptophan metabolism
Organism: Acinetobacter baumannii NIPH 601
11 reactions and 20 genes.

1. Acetyl Coenzyme A C-Acetyltransferase (ACACT1r), EC 2.3.1.9
   2 Acetyl-CoA <=> Acetoacetyl-CoA + CoA  (cytosol)
   Genes: (F918_RS11640 or F918_RS20755 or F918_RS07715 or F918_RS07670 or F918_RS13620) or (F918_RS11640 or F918_RS20755 or F918_RS15475 or F918_RS07715 or F918_RS12700 or F918_RS07670 or F918_RS13620)

2. anthranilate synthase (ANS), EC 4.1.3.27
   chorismate + L-glutamine => anthranilate + L-glutamate + H+ + Pyruvate  (cytosol)
   Genes: 1217637.3.1053_2.peg or 1217637.3.3281_1.peg

3. anthranilate phosphoribosyltransferase (ANPRT), EC 2.4.2.18
   anthranilate + 5-Phospho-alpha-D-ribose 1-diphosphate => Diphosphate + N-(5-Phospho-D-ribosyl)anthranilate  (cytosol)
   Genes: 1217637.3.1050_5.peg

4. phosphoribosylanthranilate isomerase (PRAI), EC 5.3.1.24
   N-(5-Phospho-D-ribosyl)anthranilate <=> 1-(2-Carboxyphenylamino)-1-deoxy-D-ribulose 5-phosphate  (cytosol)
   Genes: 1217637.3.562_6.peg

5. indole-3-glycerol-phosphate synthase (IGPS), EC 4.1.1.48
   1-(2-Carboxyphenylamino)-1-deoxy-D-ribulose 5-phosphate + H+ => C-(3-Indolyl)-glycerol 3-phosphate + CO2 + H2O  (cytosol)
   Genes: 1217637.3.1049_9.peg

6. tryptophan synthase (indoleglycerol phosphate) (TRPS1), EC 4.2.1.20
   C-(3-Indolyl)-glycerol 3-phosphate + L-serine => Glyceraldehyde 3-phosphate + H2O + L-tryptophan  (cytosol)
   Genes: 1217637.3.563_11.peg or 1217637.3.569_10.peg

7. (1S,2R)-1-C-(indol-3-yl)glycerol 3-phosphate (TRPS3r), EC 4.2.1.20
   C-(3-Indolyl)-glycerol 3-phosphate <=> Glyceraldehyde 3-phosphate + Indole  (cytosol)
   Genes: F918_RS07565 and F918_RS07590

8. tryptophan synthase (indole) (TRPS2), EC 4.2.1.122, 4.2.1.20
   Indole + L-serine => H2O + L-tryptophan  (cytosol)
   Genes: F918_RS07590 and F918_RS07565

9. anthranilate synthase 2 (ANS2), EC 4.1.3.27
   chorismate + Ammonium => anthranilate + H2O + H+ + Pyruvate  (cytosol)
   Genes: F918_RS20910 and F918_RS10015

10. N-Formyl-L-Kynurenine Amidohydrolase (FKYNH), EC 3.5.1.9
   N-formyl-L-kynurenine + H2O => L-kynurenine + Formate + H+  (cytosol)
   Genes: F918_RS12350

11. 3-Hydroxy-L-Kynurenine Hydrolase (HKYNH), EC 3.7.1.3
   H2O + 3-hydroxy-L-kynurenine => 3-hydroxyanthranilate + L-alanine  (cytosol)
   Genes: F918_RS12340

Genes: F918_RS11640, F918_RS20755, F918_RS07715, F918_RS07670, F918_RS13620, F918_RS15475, F918_RS12700, 1217637.3.1050_5.peg, 1217637.3.1053_2.peg, 1217637.3.3281_1.peg, F918_RS20910, F918_RS10015, F918_RS12350, F918_RS12340, 1217637.3.1049_9.peg, 1217637.3.562_6.peg, 1217637.3.563_11.peg, 1217637.3.569_10.peg, F918_RS07590, F918_RS07565